AGORA 1.03 Blastococcus massiliensis AP3: Sulfur metabolism
Organism: Blastococcus massiliensis AP3
5 reactions and 11 genes.

reaction | equation | compartment | EC | gene rule | PMID
SADT2: Sulfate adenyltransferase | ATP + GTP + Water + sulfate -> 5-adenylyl sulfate(2-) + GDP + hydrogenphosphate + Diphosphate | cytosol | 2.7.7.4 | g.208017.CDS.2445 and g.208017.CDS.2155 | -
TSULST: Thiosulfate thiol sulfurtransferase | 2 Reduced glutathione + thiosulfate(2-) <-> Oxidized glutathione + Hydrogen sulfide + Sulfite | cytosol | - | g.208017.CDS.1577 or g.208017.CDS.1162 or g.208017.CDS.1596 | -
FXXRDO: Sulfite reductase (ferredoxin) | 3 Oxidized ferredoxin + 3 Water + Hydrogen sulfide <-> 3 Reduced ferredoxin + 2 proton + Sulfite | cytosol | - | g.208017.CDS.1427 | -
PAAMOR: AMP,sulfite:thioredoxin-disulfide oxidoreductase(adenosine-5-phosphosulfate-forming) | Water + Phosphoadenosine phosphosulfate + Reduced thioredoxin -> AMP + 2 proton + hydrogenphosphate + Sulfite + Oxidized thioredoxin | cytosol | - | g.208017.CDS.1690 and g.208017.CDS.1690 | -
TRDRr: Thioredoxin reductase (EC 1.8.1.9) | proton + Nicotinamide adenine dinucleotide phosphate - reduced + Oxidized thioredoxin <-> Nicotinamide adenine dinucleotide phosphate + Reduced thioredoxin | cytosol | - | g.208017.CDS.412 or g.208017.CDS.3265 or g.208017.CDS.286 or g.208017.CDS.2212 | -